Ubiquinone and other terpenoid-quinone biosynthesis in an organism or community that the file does not name
Subsystem of Model Exported from COBRA Toolbox (emilpaulitz/PCM), a genome-scale metabolic model of an organism or community that the file does not name. It holds 27 reactions and 11 genes.

- Homogentisate + [PR010401] Phytyl_diphosphate + 5.83112 prot_Q8VWJ1 → Diphosphate, Pyrophosphate + 2-Methyl-6-phytylquinol + CO2, carbon dioxide in the chloroplast. phytyl-diphosphate:homogentisate phytyltransferase (decarboxylating) (EC 2.5.1.115), encoded by At2g18950. Imported from aragem model, gpr from Uniprot
- 2-Methyl-6-phytylquinol + S-Adenosylmethionine + 0.150496 prot_Q9LY74 → H+, proton + 2,3-Dimethyl-5-phytylquinol + Adenosylhomocysteine in the chloroplast. S-adenosyl-L-methionine:2-methyl-6-phytyl-1,4-benzoquinol C3-methyltransferase (EC 2.1.1.295), encoded by At3g63410.
- 2 H+, proton + Chorismate + 2.85024 prot_Q9M9V6 → Isochorismate in the chloroplast. chorismate hydroxymutase (EC 5.4.4.2), encoded by At1g18870.
- Isochorismate + 9.62747 prot_Q9M9V6 → 2 H+, proton + Chorismate in the chloroplast. chorismate hydroxymutase (reversible) (EC 5.4.4.2), encoded by At1g18870.
- 2 H+, proton + Chorismate + 2.85887 prot_Q9S7H8 → Isochorismate in the chloroplast. chorismate hydroxymutase (EC 5.4.4.2), encoded by At1g74710.
- Isochorismate + 9.65664 prot_Q9S7H8 → 2 H+, proton + Chorismate in the chloroplast. chorismate hydroxymutase (reversible) (EC 5.4.4.2), encoded by At1g74710.
- Nicotinamide adenine dinucleotide - reduced + H+, proton + Phylloquinone + 0.447474 prot_standard → Phylloquinol + Nicotinamide adenine dinucleotide in the chloroplast. NADH:phylloquinone oxidoreductase (EC 1.6.5.2), no gene assigned. Evidence and GPR from Uniprot or BRENDA
- H+, proton + Phylloquinol + Adenosylhomocysteine + 18.3403 prot_Q3ED65 → Demethylphylloquinol + S-Adenosylmethionine in the chloroplast. S-adenosyl-L-methionine:2-phytyl-1,4-naphthoquinol C-methyltransferase (reversible) (EC 2.1.1.329), encoded by At1g23360.
- Demethylphylloquinol + S-Adenosylmethionine + 18.3403 prot_Q3ED65 → H+, proton + Phylloquinol + Adenosylhomocysteine in the chloroplast. S-adenosyl-L-methionine:2-phytyl-1,4-naphthoquinol C-methyltransferase (EC 2.1.1.329), encoded by At1g23360.
- Adenosine 5-triphosphate + 3 H+, proton + 2-Succinylbenzoate + Coenzyme A + 6.56457 prot_Q8VYJ1 → Adenosine 5-monophosphate + Diphosphate, Pyrophosphate + 2-Succinylbenzoyl-CoA in the chloroplast. O-succinylbenzoate:CoA ligase (AMP-forming) (EC 6.2.1.26), encoded by At1g30520. Imported from aragem model, gpr from Uniprot
- 2-Succinylbenzoyl-CoA + 0.447474 prot_standard → H2O, water + 1,4-Dihydroxy-2-naphthoyl-CoA in the chloroplast. 4-(2-carboxyphenyl)-4-oxobutanoyl-CoA dehydratase (cyclizing) (EC 4.1.3.36), no gene assigned. Evidence and GPR from Uniprot or BRENDA
- H+, proton + 2,3-Dimethyl-5-phytylquinol + Adenosylhomocysteine + 0.194986 prot_Q9LY74 → 2-Methyl-6-phytylquinol + S-Adenosylmethionine in the chloroplast. S-adenosyl-L-methionine:2-methyl-6-phytyl-1,4-benzoquinol C3-methyltransferase (reversible) (EC 2.1.1.295), encoded by At3g63410.
- 2-Methyl-6-phytylquinol + 0.625611 prot_Q94FY7 → delta-Tocopherol in the chloroplast. delta-tocopherol lyase (decyclizing) (EC 5.5.1.24), encoded by At4g32770.
- delta-Tocopherol + 0.754851 prot_Q94FY7 → 2-Methyl-6-phytylquinol in the chloroplast. delta-tocopherol lyase (decyclizing) (reversible) (EC 5.5.1.24), encoded by At4g32770.
- delta-Tocopherol + S-Adenosylmethionine + 352546 prot_Q9ZSK1 → H+, proton + beta-Tocopherol + Adenosylhomocysteine in the chloroplast. S-adenosyl-L-methionine:delta-tocopherol 5-O-methyltransferase (EC 2.1.1.95), encoded by At1g64970. Imported from aragem model, gpr from Uniprot
- alpha-Ketoglutarate, 2-Oxoglutarate + 2 H+, proton + Isochorismate + 1056.57 prot_Q15KI9 → 2-Succinyl-5-enolpyruvyl-6-hydroxy-3-cyclohexene-1-carboxylate + CO2, carbon dioxide in the chloroplast. 2-succinyl-5-enolpyruvyl-6-hydroxy-3-cyclohexene-1-carboxylate synthase (EC 2.2.1.9), encoded by At1g68890/At1g68900. Imported from aragem model, gpr from Uniprot
- 2-Succinyl-5-enolpyruvyl-6-hydroxy-3-cyclohexene-1-carboxylate + 0.316337 prot_Q15KI9 → Pyruvate + H+, proton + (1R,6R)-6-Hydroxy-2-succinylcyclohexa-2,4-diene-1-carboxylate in the chloroplast. 2-succinyl-6-hydroxy-2,4-cyclohexadiene-1-carboxylate synthase (EC 4.2.99.20), encoded by At1g68890/At1g68900. Imported from aragem model, gpr from Uniprot
- H+, proton + 6-Geranylgeranyl-2,3-dimethylbenzene-1,4-diol + Adenosylhomocysteine + 0.136487 prot_Q9LY74 → 6-Geranylgeranyl-2-methylbenzene-1,4-diol + S-Adenosylmethionine in the chloroplast. S-adenosyl-L-methionine:6-geranylgeranyl-2-methylbenzene-1,4-diol C3-methyltransferase (reversible) (EC 2.1.1.295), encoded by At3g63410.
- 6-Geranylgeranyl-2-methylbenzene-1,4-diol + S-Adenosylmethionine + 0.150496 prot_Q9LY74 → H+, proton + 6-Geranylgeranyl-2,3-dimethylbenzene-1,4-diol + Adenosylhomocysteine in the chloroplast. S-adenosyl-L-methionine:6-geranylgeranyl-2-methylbenzene-1,4-diol C3-methyltransferase (EC 2.1.1.295), encoded by At3g63410.
- Nicotinamide adenine dinucleotide phosphate - reduced + H+, proton + 2-Phytyl-1,4-naphthoquinone + 1.78686 prot_Q8GXR9 → Nicotinamide adenine dinucleotide phosphate + Demethylphylloquinol in the chloroplast. NADPH:demethylphylloquinone oxidoreductase (EC 1.6.5.12), encoded by At5g08740.
- Nicotinamide adenine dinucleotide phosphate + Demethylphylloquinol + 3.08091 prot_Q8GXR9 → Nicotinamide adenine dinucleotide phosphate - reduced + H+, proton + 2-Phytyl-1,4-naphthoquinone in the chloroplast. NADPH:demethylphylloquinone oxidoreductase (reversible) (EC 1.6.5.12), encoded by At5g08740.
- gamma-Tocopherol + S-Adenosylmethionine + 3525.46 prot_Q9ZSK1 → H+, proton + alpha-Tocopherol + Adenosylhomocysteine in the chloroplast. S-adenosyl-L-methionine:gamma-tocopherol 5-O-methyltransferase (EC 2.1.1.95), encoded by At1g64970. Imported from aragem model, gpr from Uniprot
- (1R,6R)-6-Hydroxy-2-succinylcyclohexa-2,4-diene-1-carboxylate + 0.433019 prot_Q15KI9 → H2O, water + 2-Succinylbenzoate in the chloroplast. (1R,6R)-6-hydroxy-2-succinylcyclohexa-2,4-diene-1-carboxylate hydrolyase (2-succinylbenzoate-forming) (EC 4.2.1.113), encoded by At1g68890/At1g68900. Imported from aragem model, gpr from Uniprot
- 2,3-Dimethyl-5-phytylquinol + 0.506237 prot_Q94FY7 → gamma-Tocopherol in the chloroplast. gamma-tocopherol lyase (decyclizing) (EC 5.5.1.24), encoded by At4g32770.
- gamma-Tocopherol + 0.677927 prot_Q94FY7 → 2,3-Dimethyl-5-phytylquinol in the chloroplast. gamma-tocopherol lyase (decyclizing) (reversible) (EC 5.5.1.24), encoded by At4g32770.
- Geranylgeranyl_diphosphate + Homogentisate + 0.447474 prot_standard → Diphosphate, Pyrophosphate + 6-Geranylgeranyl-2-methylbenzene-1,4-diol + CO2, carbon dioxide in the chloroplast. geranylgeranyl-diphosphate:homogentisate geranylgeranyltransferase (EC 2.5.1.116), no gene assigned. Imported from aragem model, gpr from Uniprot
- [PR010401] Phytyl_diphosphate + 2-Carboxy-1,4-naphthoquinone + 0.865382 prot_Q0WUA3 → Diphosphate, Pyrophosphate + 2-Phytyl-1,4-naphthoquinone + CO2, carbon dioxide in the chloroplast. phytyl-diphosphate:2-carboxy-1,4-naphthoquinone phytyltransferase (EC 2.5.1.130), encoded by At1g60600. Evidence and GPR from Uniprot or BRENDA

Genes: At1g18870, At1g74710, At1g30520, At1g68890/At1g68900, At1g23360, At1g64970, At2g18950, At3g63410, At4g32770, At5g08740, At1g60600